AGORA2 Salmonella enterica subsp enterica serovar Senftenberg str SS209: Bile acid metabolism
Organism: Salmonella enterica subsp enterica serovar Senftenberg str SS209
3 reactions and 2 genes.

1. Glycodeoxycholate hydrolysis by bile salt hydrolase (EC 3.5.1.24), periplasmatic (GDCABSHepp)
   Glycodeoxycholic Acid + H2O -> deoxycholic acid + Glycine + H+  (periplasm)

2. rxn03289 (HC01459OR)
   3alpha,7alpha,12alpha,24-Tetrahydroxy-5beta-cholestanoyl-CoA + NAD+ <-> 3alpha,7alpha,12alpha-trihydroxy-24-oxo-5beta-cholestan-26-oyl-CoA(4-) + H+ + NADH  (cytosol)
   Genes: SS209_RS07205 or SS209_RS22780

3. Taurodeoxycholate hydrolysis by bile salt hydrolase (EC 3.5.1.24), periplasmatic (TDCABSHepp)
   H2O + Taurodeoxycholic acid -> deoxycholic acid + Taurine  (periplasm)

Genes: SS209_RS07205, SS209_RS22780